One subsystem of Lactobacillus rhamnosus strain 943_LRHA (Tjmoutinho/Lactobacillus), a genome-scale metabolic model of Lacticaseibacillus rhamnosus: 8 reactions and 6 genes.
The model file names no subsystems; reactions are grouped by the subsystem or pathway that their identifiers have in BiGG, VMH, KEGG or MetaCyc, so a group may be only a fragment of its pathway.

reaction | equation | compartment | EC | gene rule | PMID
Acetyl-L,L-diaminopimelate aminotransferase | 2-Oxoglutarate + N-acetyl-LL-2,6-diaminopimelate <=> L-Glutamate + L-2-Acetamido-6-oxopimelate | cytosol | 2.6.1.- | 47715__SBML_DOTvSBML_DOT__peg_._1453 or 47715__SBML_DOTvSBML_DOT__peg_._725 | -
Acetyl-CoA:L-2,3,4,5-tetrahydrodipicolinate N2-acetyltransferase | H2O + Acetyl-CoA + tetrahydrodipicolinate <=> CoA + L-2-Acetamido-6-oxopimelate | cytosol | 2.3.1.89 | 47715__SBML_DOTvSBML_DOT__peg_._1019 | -
N6-Acetyl-LL-2,6-diaminoheptanedioate amidohydrolase | H2O + N-acetyl-LL-2,6-diaminopimelate <=> Acetate + LL-2,6-Diaminopimelate | cytosol | 3.5.1.47 | 47715__SBML_DOTvSBML_DOT__peg_._1020 | -
LL-2,6-Diaminoheptanedioate 2-epimerase | LL-2,6-Diaminopimelate <=> meso-2,6-Diaminopimelate | cytosol | 5.1.1.7 | 47715__SBML_DOTvSBML_DOT__peg_._1015 | -
meso-2,6-diaminoheptanedioate carboxy-lyase (L-lysine-forming) | H+ + meso-2,6-Diaminopimelate <=> CO2 + L-Lysine | cytosol | 4.1.1.20 | 47715__SBML_DOTvSBML_DOT__peg_._1018 | -
UDP-N-acetylmuramoyl-L-alanyl-D-glutamate:(L)-meso-2,6-diaminoheptanedioate gamma-ligase (ADP-forming) | ATP + meso-2,6-Diaminopimelate + UDP-N-acetylmuramoyl-L-alanyl-D-glutamate => ADP + Phosphate + H+ + UDP-N-acetylmuramoyl-L-alanyl-D-gamma-glutamyl-meso-2-6-diaminopimelate | cytosol | 6.3.2.13 | - | -
UDP-N-acetylmuramoyl-L-alanyl-D-glutamyl-meso-2,6-diaminoheptanedioate:D-alanyl-D-alanine ligase(ADP-forming) | ATP + Ala-Ala + UDP-N-acetylmuramoyl-L-alanyl-D-gamma-glutamyl-meso-2-6-diaminopimelate => ADP + Phosphate + H+ + UDP-N-acetylmuramoyl-L-alanyl-D-glutamyl-6-carboxy-L-lysyl-D-alanyl- D-alanine | cytosol | 6.3.2.10, 6.3.2.15 | - | -
rxn03012 | L-2-Amino-6-oxopimelate => H2O + H+ + tetrahydrodipicolinate | cytosol | 3.5.99.- | - | -

Subsystem: Lysine biosynthesis